Squalene and cholesterol synthesis in Bacillus cereus AH676
Subsystem of AGORA2 Bacillus cereus AH676, a genome-scale metabolic model of Bacillus cereus AH676, version 2.01. It holds 4 reactions and 8 genes.

1. Diphosphomevalonate Decarboxylase, Cytosol
   (R)-5-Diphosphomevalonate + ATP -> ADP + Carbon dioxide + Isopentenyl diphosphate + hydrogenphosphate  (cytosol)
   Genes: WP_017656766.1

2. Isopentenyl-Diphosphate D-Isomerase, EC 5.3.3.2
   Isopentenyl diphosphate <-> Dimethylallyl diphosphate  (cytosol)
   Genes: BCERE0027_RS07295

3. (2E,6E)-farnesyl-diphosphate diphosphate-lyase(alpha-farnesene-forming)
   Farnesyl diphosphate <-> alpha-Farnesene + Diphosphate  (cytosol)
   Genes: WP_001269424.1 or WP_001269384.1 or BCERE0027_RS13625 or BCERE0027_RS07380

4. Mevalonate Kinase (ATP) Cytosol
   ATP + (R)-mevalonate -> (R)-5-phosphonatomevalonate(3-) + ADP + proton  (cytosol)
   Genes: WP_001246640.1 or BCERE0027_RS03760

Genes: WP_017656766.1, WP_001269424.1, WP_001269384.1, BCERE0027_RS13625, BCERE0027_RS07380, BCERE0027_RS07295, WP_001246640.1, BCERE0027_RS03760